# Metabolic pathways - Pseudomonas amygdali (part 6 of 9)
KEGG pathway pamg01100
Organism: Pseudomonas amygdali (Prokaryotes > Bacteria > other Gammaproteobacteria > Pseudomonas)
Projected from a reference pathway through KEGG orthologs, so not all of it need apply to this organism.

Thiamine salvage pathway, HMP/HET => TMP (module M00899, partly present):
4. 4-Amino-5-hydroxymethyl-2-methylpyrimidine diphosphate + 4-Methyl-5-(2-phosphooxyethyl)thiazole <=> Thiamin monophosphate. 4-Amino-5-hydroxymethyl-2-methylpyrimidine diphosphate + 4-Methyl-5-(2-phosphooxyethyl)thiazole <=> Diphosphate + Thiamin monophosphate (R03223, EC 2.5.1.3). Catalysed by thiamine-phosphate pyrophosphorylase: BKM19_025480.

GABA biosynthesis, eukaryotes, putrescine => GABA (module M00135, partly present):
1. Putrescine <=> N-Acetylputrescine. Reaction R01156. No gene is listed for this step.
2. N-Acetylputrescine <=> N4-Acetylaminobutanal. N-Acetylputrescine + H2O + Oxygen <=> N4-Acetylaminobutanal + Ammonia + Hydrogen peroxide (R04025, EC 1.4.3.4). Catalysed by monoamine oxidase: BKM19_003850, BKM19_017210.
3. N4-Acetylaminobutanal <=> 4-Acetamidobutanoate. N4-Acetylaminobutanal + NAD+ + H2O <=> 4-Acetamidobutanoate + NADH + H+ (R05050, EC 1.2.1.3). Catalysed by aldehyde dehydrogenase (NAD+): BKM19_019925, BKM19_020665.
4. 4-Acetamidobutanoate <=> 4-Aminobutanoate. Reaction R01987. No gene is listed for this step.

Glycogen degradation, glycogen => glucose-6P (module M00855, partly present):
1. Starch <=> D-Glucose 1-phosphate. Starch + Orthophosphate <=> Amylose + D-Glucose 1-phosphate (R02111, EC 2.4.1.1). Catalysed by glycogen phosphorylase: BKM19_003390; 4-alpha-glucanotransferase: malQ (BKM19_017595).
2. D-Glucose 1-phosphate <=> D-Glucose 6-phosphate (R08639, EC 5.4.2.2). Catalysed by phosphoglucomutase: BKM19_017355; phosphomannomutase / phosphoglucomutase: BKM19_002585.

GDP-DDmanHep biosynthesis, sedoheptulose-7P => GDP-DDmanHep (module M01028, partly present):
1. Sedoheptulose 7-phosphate <=> D-glycero-alpha-D-manno-Heptose 7-phosphate (R09769, EC 5.3.1.28). Catalysed by D-sedoheptulose 7-phosphate isomerase: BKM19_024245.
2. D-glycero-alpha-D-manno-Heptose 7-phosphate <=> D-glycero-alpha-D-manno-Heptose 1,7-bisphosphate. Reaction R09770. No gene is listed for this step.
3. D-glycero-alpha-D-manno-Heptose 1,7-bisphosphate <=> D-glycero-alpha-D-manno-Heptose 1-phosphate. D-glycero-alpha-D-manno-Heptose 1,7-bisphosphate + H2O <=> D-glycero-alpha-D-manno-Heptose 1-phosphate + Orthophosphate (R09771, EC 3.1.3.83). Catalysed by D-glycero-D-manno-heptose 1,7-bisphosphate phosphatase: BKM19_000580.
4. D-glycero-alpha-D-manno-Heptose 1-phosphate <=> GDP-D-glycero-alpha-D-manno-heptose. Reaction R09772. No gene is listed for this step.

Further reactions:
  3-Hydroxypropionyl-CoA <=> Propenoyl-CoA. 3-Hydroxypropionyl-CoA <=> Propenoyl-CoA + H2O (R03045, EC 4.2.1.17). Catalysed by enoyl-CoA hydratase: BKM19_017775; 3-hydroxyacyl-CoA dehydrogenase / enoyl-CoA hydratase / 3-hydroxybutyryl-CoA epimerase / enoyl-CoA isomerase: fadB.
  Propenoyl-CoA <=> Propanoyl-CoA. Propanoyl-CoA + NADP+ <=> Propenoyl-CoA + NADPH + H+ (R00919, EC 1.3.1.-). Catalysed by acrylyl-CoA reductase (NADPH): BKM19_016580.
  Propanoyl-CoA <=> (S)-Methylmalonyl-CoA. ATP + Propanoyl-CoA + HCO3- <=> ADP + Orthophosphate + (S)-Methylmalonyl-CoA (R01859, EC 6.4.1.3). Catalysed by acetyl-CoA/propionyl-CoA/long-chain acyl-CoA carboxylase, biotin carboxylase, biotin carboxyl carrier protein: BKM19_004115.
  4-Hydroxy-2-oxopentanoate <=> Pyruvate + Acetaldehyde. Acetaldehyde + Pyruvate <=> 4-Hydroxy-2-oxopentanoate (R00750, EC 4.1.3.39). Catalysed by 4-hydroxy 2-oxovalerate aldolase: BKM19_017970.
  3-Oxo-OPC8-CoA <=> OPC6-CoA. OPC6-CoA + Acetyl-CoA <=> CoA + 3-Oxo-OPC8-CoA (R07891, EC 2.3.1.16). Catalysed by acetyl-CoA acyltransferase: fadA.
  3-Oxo-OPC6-CoA <=> OPC4-CoA. OPC4-CoA + Acetyl-CoA <=> CoA + 3-Oxo-OPC6-CoA (R07895, EC 2.3.1.16). Catalysed by acetyl-CoA acyltransferase: fadA.
  3-Oxo-OPC4-CoA <=> (+)-7-Isojasmonic acid CoA. (+)-7-Isojasmonic acid CoA + Acetyl-CoA <=> CoA + 3-Oxo-OPC4-CoA (R07899, EC 2.3.1.16). Catalysed by acetyl-CoA acyltransferase: fadA.
  (R)-3-Hydroxybutanoyl-CoA <=> Crotonoyl-CoA. (R)-3-Hydroxybutanoyl-CoA <=> Crotonoyl-CoA + H2O (R03027, EC 4.2.1.55). Catalysed by 3-hydroxybutyryl-CoA dehydratase: BKM19_022735.
  Crotonoyl-CoA <=> (2S)-Ethylmalonyl-CoA. (2S)-Ethylmalonyl-CoA + NADP+ <=> Crotonoyl-CoA + CO2 + NADPH + H+ (R09291, EC 1.3.1.85). Catalysed by crotonyl-CoA carboxylase/reductase: ccrA (BKM19_030840).
  2-Oxoglutarate <=> L-Glutamate. L-Glutamate + NADP+ + H2O <=> 2-Oxoglutarate + Ammonia + NADPH + H+ (R00248, EC 1.4.1.13). Catalysed by glutamate synthase (NADPH) large chain: BKM19_003615; glutamate synthase (NADPH) small chain: BKM19_003620.
  D-Erythrose 4-phosphate + Glycerone phosphate <=> Sedoheptulose 1,7-bisphosphate. Sedoheptulose 1,7-bisphosphate <=> Glycerone phosphate + D-Erythrose 4-phosphate (R01829, EC 4.1.2.13). Catalysed by fructose-bisphosphate aldolase, class II: fba.
  trans-Anhydromevalonate 5-phosphate <=> Isopentenyl phosphate. trans-Anhydromevalonate 5-phosphate <=> Isopentenyl phosphate + CO2 (R12895, EC 4.1.1.126). Catalysed by flavin prenyltransferase: BKM19_004825.
  Phosphoenolpyruvate <=> Pyruvate. ATP + Pyruvate <=> ADP + Phosphoenolpyruvate (R00200, EC 2.7.1.40). Catalysed by pyruvate kinase: pyk (BKM19_023845).
  1,4-Dihydroxy-2-naphthoyl-CoA <=> 1,4-Dihydroxy-2-naphthoate. 1,4-Dihydroxy-2-naphthoyl-CoA + H2O <=> 1,4-Dihydroxy-2-naphthoate + CoA (R07262, EC 3.1.2.28). Catalysed by 1,4-dihydroxy-2-naphthoyl-CoA hydrolase: BKM19_012750.
  Hydroxypyruvate <=> D-Glycerate. D-Glycerate + NAD+ <=> Hydroxypyruvate + NADH + H+ (R01388, EC 1.1.1.81). Catalysed by glyoxylate/hydroxypyruvate/2-ketogluconate reductase: BKM19_007985; glyoxylate/hydroxypyruvate reductase: BKM19_002110.
  D-Glycerate <=> 2-Phospho-D-glycerate. D-Glycerate + ATP <=> 2-Phospho-D-glycerate + ADP (R08572, EC 2.7.1.165). Catalysed by glycerate 2-kinase: BKM19_018280.
  2-Phosphoglycolate <=> Glycolate. 2-Phosphoglycolate + H2O <=> Glycolate + Orthophosphate (R01334, EC 3.1.3.18). Catalysed by phosphoglycolate phosphatase: BKM19_006075, BKM19_010685, BKM19_026845.
  Glycolate + Oxygen <=> Glyoxylate + Hydrogen peroxide (R00475, EC 1.1.3.15). Catalysed by glycolate dehydrogenase FAD-linked subunit: BKM19_019475; glycolate dehydrogenase FAD-binding subunit: BKM19_019480; glycolate dehydrogenase iron-sulfur subunit: BKM19_019485.
  Glyoxylate + L-Glutamate <=> 2-Oxoglutarate + Glycine. Glycine + 2-Oxoglutarate <=> Glyoxylate + L-Glutamate (R00372, EC 2.6.1.-). Catalysed by 2-aminoadipate transaminase: BKM19_011515.
  Glyoxylate <=> Glycine. L-Alanine + Glyoxylate <=> Pyruvate + Glycine (R00369, EC 2.6.1.-). Catalysed by 2-aminoadipate transaminase: BKM19_011515.
  Hydroxypyruvate <=> D-Glycerate. D-Glycerate + NADP+ <=> Hydroxypyruvate + NADPH + H+ (R01392, EC 1.1.1.79, 1.1.1.81). Catalysed by glyoxylate/hydroxypyruvate/2-ketogluconate reductase: BKM19_007985; glyoxylate/hydroxypyruvate reductase: BKM19_002110.
  Uridine <=> alpha-D-Ribose 1-phosphate. Uridine + Orthophosphate <=> Uracil + alpha-D-Ribose 1-phosphate (R01876, EC 2.4.2.2). Catalysed by purine/pyrimidine-nucleoside phosphorylase: BKM19_011465.
  D-Ribulose 1-phosphate <=> Glycerone phosphate. D-Ribulose 1-phosphate <=> Glycerone phosphate + Glycolaldehyde (R12696, EC 4.1.2.17). Catalysed by L-fuculose-phosphate aldolase: BKM19_015940.
  Demethylmenaquinol <=> Menaquinol. Demethylmenaquinol + S-Adenosyl-L-methionine <=> Menaquinol + S-Adenosyl-L-homocysteine (R09736, EC 2.1.1.163). Catalysed by demethylmenaquinone methyltransferase / 2-methoxy-6-polyprenyl-1,4-benzoquinol methylase: BKM19_003465.
  UDP-glucose <=> UDP-glucuronate. UDP-glucose + H2O + 2 NAD+ <=> UDP-glucuronate + 2 NADH + 2 H+ (R00286, EC 1.1.1.22). Catalysed by UDPglucose 6-dehydrogenase: BKM19_029525.
  D-Xylulose <=> D-Xylulose 5-phosphate. ATP + D-Xylulose <=> ADP + D-Xylulose 5-phosphate (R01639, EC 2.7.1.17). Catalysed by xylulokinase: xylB (BKM19_015175), BKM19_015935.
  trans-Cinnamate <=> cis-3-(3-Carboxyethenyl)-3,5-cyclohexadiene-1,2-diol. trans-Cinnamate + Oxygen + NADH + H+ <=> cis-3-(3-Carboxyethenyl)-3,5-cyclohexadiene-1,2-diol + NAD+ (R06783, EC 1.14.12.19). Catalysed by 3-phenylpropionate/trans-cinnamate dioxygenase ferredoxin component: BKM19_017250.
  p-Tolualdehyde <=> Toluate. p-Tolualdehyde + NADP+ + H2O <=> Toluate + NADPH + H+ (R05289, EC 1.2.1.28). Catalysed by benzaldehyde dehydrogenase (NAD): BKM19_016485.
  2-Methylbenzaldehyde <=> o-Toluate. 2-Methylbenzaldehyde + NADP+ + H2O <=> o-Toluate + NADPH + H+ (R05663, EC 1.2.1.28). Catalysed by benzaldehyde dehydrogenase (NAD): BKM19_016485.
  3-Methylbenzaldehyde <=> m-Methylbenzoate. 3-Methylbenzaldehyde + NADP+ + H2O <=> m-Methylbenzoate + NADPH + H+ (R05664, EC 1.2.1.28). Catalysed by benzaldehyde dehydrogenase (NAD): BKM19_016485.
  5-Carboxy-2-pentenoyl-CoA <=> (3S)-3-Hydroxyadipyl-CoA. 5-Carboxy-2-pentenoyl-CoA + H2O <=> (3S)-3-Hydroxyadipyl-CoA (R06942, EC 4.2.1.17). Catalysed by enoyl-CoA hydratase: BKM19_017775; 3-hydroxyacyl-CoA dehydrogenase / enoyl-CoA hydratase / 3-hydroxybutyryl-CoA epimerase / enoyl-CoA isomerase: fadB.
  (3S)-3-Hydroxyadipyl-CoA <=> 3-Oxoadipyl-CoA. (3S)-3-Hydroxyadipyl-CoA + NAD+ <=> 3-Oxoadipyl-CoA + NADH + H+ (R06941, EC 1.1.1.35). Catalysed by 3-hydroxyacyl-CoA dehydrogenase / enoyl-CoA hydratase / 3-hydroxybutyryl-CoA epimerase / enoyl-CoA isomerase: fadB.
  3-Oxoadipyl-CoA <=> Succinyl-CoA. Succinyl-CoA + Acetyl-CoA <=> CoA + 3-Oxoadipyl-CoA (R00829, EC 2.3.1.16). Catalysed by acetyl-CoA acyltransferase: fadA.
  Coproporphyrin III <=> Fe-coproporphyrin III. Fe-coproporphyrin III + 2 H+ <=> Coproporphyrin III + Fe2+ (R11329, EC 4.99.1.9). Catalysed by protoporphyrin/coproporphyrin ferrochelatase: BKM19_007545.
  Oxaloacetate <=> L-Aspartate. L-Aspartate + 2-Oxoglutarate <=> Oxaloacetate + L-Glutamate (R00355, EC 2.6.1.1). Catalysed by aspartate aminotransferase: BKM19_016345.
  Pyruvate <=> L-Alanine. L-Alanine + 2-Oxoglutarate <=> Pyruvate + L-Glutamate (R00258, EC 2.6.1.2). Catalysed by alanine-synthesizing transaminase: BKM19_021595.
  N-Acetyl-L-citrulline <=> L-Citrulline. N-Acetyl-L-citrulline + H2O <=> Acetate + L-Citrulline (R09107, EC 3.5.1.16). Catalysed by acetylornithine deacetylase: argE, BKM19_002780.
  Anthraniloyl-CoA <=> 2-Methylquinolin-4-ol. Anthraniloyl-CoA + 2 Malonyl-CoA <=> 2-Methylquinolin-4-ol + 3 CO2 + 3 CoA (R12049, EC 2.3.1.-). Catalysed by acyl carrier protein: BKM19_003755, BKM19_003760, BKM19_010725, BKM19_020470, acpP (BKM19_028935).
  Indoleglycerol phosphate <=> Indole. Indoleglycerol phosphate <=> Indole + D-Glyceraldehyde 3-phosphate (R02340, EC 4.2.1.20). Catalysed by tryptophan synthase alpha chain: BKM19_000715; tryptophan synthase beta chain: trpB.
  Acetyl phosphate <=> Acetyl-CoA. Acetyl-CoA + Orthophosphate <=> CoA + Acetyl phosphate (R00230, EC 2.3.1.8). Catalysed by phosphate acetyltransferase: BKM19_007745.
  Acetate <=> Acetyl-CoA. ATP + Acetate + CoA <=> AMP + Diphosphate + Acetyl-CoA (R00235, EC 6.2.1.1). Catalysed by acetyl-CoA synthetase: acs (BKM19_021110).
  5,10-Methylenetetrahydrofolate <=> 5-Methyltetrahydrofolate. 5-Methyltetrahydrofolate + NAD+ <=> 5,10-Methylenetetrahydrofolate + NADH + H+ (R07168, EC 1.5.1.54). Catalysed by methylenetetrahydrofolate reductase (NADH): metF (BKM19_003880).
  L-4-Hydroxyphenylglycine + L-Arginine + L-Serine <=> Nocardicin G. 5 ATP + 3 L-4-Hydroxyphenylglycine + L-Arginine + L-Serine + H2O <=> 5 AMP + 5 Diphosphate + Nocardicin G + L-4-Hydroxyphenylglycyl-L-arginine (R10880). Catalysed by MbtH protein: BKM19_012270.
  2-Dehydro-3-deoxy-D-gluconate <=> 2-Dehydro-3-deoxy-6-phospho-D-gluconate. ATP + 2-Dehydro-3-deoxy-D-gluconate <=> ADP + 2-Dehydro-3-deoxy-6-phospho-D-gluconate (R01541, EC 2.7.1.45). Catalysed by 2-dehydro-3-deoxygluconokinase: BKM19_015580.
  2-[(2-Aminoethylcarbamoyl)methyl]-2-hydroxybutanedioate <=> 2-[(L-Alanin-3-ylcarbamoyl)methyl]-3-(2-aminoethylcarbamoyl)-2-hydroxypropanoate. ATP + 2-[(2-Aminoethylcarbamoyl)methyl]-2-hydroxybutanedioate + L-2,3-Diaminopropanoate <=> AMP + Diphosphate + 2-[(L-Alanin-3-ylcarbamoyl)methyl]-3-(2-aminoethylcarbamoyl)-2-hydroxypropanoate (R12311, EC 6.3.2.55). Catalysed by 2-[(L-alanin-3-ylcarbamoyl)methyl]-3-(2-aminoethylcarbamoyl)-2-hydroxypropanoate/diaminobutyryl-citryl-ethanolamine synthase: BKM19_016035.
  2-[(L-Alanin-3-ylcarbamoyl)methyl]-3-(2-aminoethylcarbamoyl)-2-hydroxypropanoate <=> Staphyloferrin B. ATP + 2-[(L-Alanin-3-ylcarbamoyl)methyl]-3-(2-aminoethylcarbamoyl)-2-hydroxypropanoate + 2-Oxoglutarate <=> AMP + Diphosphate + Staphyloferrin B (R12312, EC 6.3.2.56). Catalysed by staphyloferrin B/achromobactin synthase: BKM19_016045.
  Thiamin monophosphate <=> Thiamine. Thiamin monophosphate + H2O <=> Thiamine + Orthophosphate (R02135, EC 3.1.3.100). Catalysed by ribosome biogenesis GTPase / thiamine phosphate phosphatase: BKM19_004445.
  2-trans,6-trans-Farnesal <=> Farnesoic acid. 2-trans,6-trans-Farnesal + NAD+ + H2O <=> Farnesoic acid + NADH + H+ (R08146, EC 1.2.1.3). Catalysed by aldehyde dehydrogenase (NAD+): BKM19_019925, BKM19_020665.
  3-Ureidopropionate <=> beta-Alanine. 3-Ureidopropionate + H2O <=> beta-Alanine + CO2 + Ammonia (R00905, EC 3.5.1.6). Catalysed by beta-ureidopropionase / N-carbamoyl-L-amino-acid hydrolase: BKM19_017905.
  (R)-3-Ureidoisobutyrate <=> (R)-3-Amino-2-methylpropanoate. (R)-3-Ureidoisobutyrate + H2O <=> (R)-3-Amino-2-methylpropanoate + CO2 + Ammonia (R04666, EC 3.5.1.6). Catalysed by beta-ureidopropionase / N-carbamoyl-L-amino-acid hydrolase: BKM19_017905.
  L-Threonine <=> 2-Oxobutanoate. L-Threonine <=> 2-Oxobutanoate + Ammonia (R00996, EC 4.3.1.19). Catalysed by threonine dehydratase: ilvA.
  7,8-Dihydroneopterin 3'-triphosphate <=> 6-Pyruvoyltetrahydropterin. 7,8-Dihydroneopterin 3'-triphosphate <=> 6-Pyruvoyltetrahydropterin + Triphosphate (R04286, EC 4.2.3.12). Catalysed by 6-pyruvoyltetrahydropterin/6-carboxytetrahydropterin synthase: queD.
  Ammonia <=> L-Glutamine. ATP + L-Glutamate + Ammonia <=> ADP + Orthophosphate + L-Glutamine (R00253, EC 6.3.1.2). Catalysed by glutamine synthetase: glnT (BKM19_014205), BKM19_020435, glnA (BKM19_027940), BKM19_028300, BKM19_028305.
  Very-long-chain acyl-CoA <=> Very-long-chain alpha-carboxyacyl-CoA. ATP + Very-long-chain acyl-CoA + HCO3- <=> ADP + Orthophosphate + Very-long-chain alpha-carboxyacyl-CoA (R13256, EC 6.4.1.-). Catalysed by acetyl-CoA/propionyl-CoA/long-chain acyl-CoA carboxylase, biotin carboxylase, biotin carboxyl carrier protein: BKM19_004115.
  L-Aspartate 4-semialdehyde <=> L-2,4-Diaminobutanoate. L-Glutamate + L-Aspartate 4-semialdehyde <=> 2-Oxoglutarate + L-2,4-Diaminobutanoate (R06977, EC 2.6.1.76). Catalysed by diaminobutyrate-2-oxoglutarate transaminase: BKM19_012265, BKM19_016015.
  3-Oxopropanoate <=> Acetyl-CoA. 3-Oxopropanoate + CoA + NAD+ <=> Acetyl-CoA + CO2 + NADH + H+ (R00705, EC 1.2.1.18, 1.2.1.27). Catalysed by malonate-semialdehyde dehydrogenase (acetylating) / methylmalonate-semialdehyde dehydrogenase: mmsA (BKM19_005055), mmsA (BKM19_005140), mmsA (BKM19_019160).
  3-Oxopropanoate <=> Acetyl-CoA. 3-Oxopropanoate + CoA + NADP+ <=> Acetyl-CoA + CO2 + NADPH + H+ (R00706, EC 1.2.1.18). Catalysed by malonate-semialdehyde dehydrogenase (acetylating) / methylmalonate-semialdehyde dehydrogenase: mmsA.
  1-Dephospho-KDO2-lipid A <=> 1-PEtN-KDO2-lipid A. Phosphatidylethanolamine + 1-Dephospho-KDO2-lipid A <=> Diacylglycerol + 1-PEtN-KDO2-lipid A (R12202, EC 2.7.8.43). Catalysed by lipid A ethanolaminephosphotransferase: BKM19_010250.
  3-Aminopropanal <=> beta-Alanine. 3-Aminopropanal + NAD+ + H2O <=> beta-Alanine + NADH + H+ (R00904, EC 1.2.1.3). Catalysed by aldehyde dehydrogenase (NAD+): BKM19_019925, BKM19_020665.
  8-Amino-7-(carboxyamino)nonanoate <=> Dethiobiotin. 8-Amino-7-(carboxyamino)nonanoate + ATP <=> Dethiobiotin + ADP + Orthophosphate (R12934, EC 6.3.3.3). Catalysed by dethiobiotin synthetase: bioD.
  S-Adenosyl-L-homocysteine <=> L-Homocysteine. S-Adenosyl-L-homocysteine + H2O <=> Adenosine + L-Homocysteine (R00192, EC 3.13.2.1). Catalysed by adenosylhomocysteinase: BKM19_003885.
  1D-myo-Inositol 3-phosphate <=> myo-Inositol. 1D-myo-Inositol 3-phosphate + H2O <=> myo-Inositol + Orthophosphate (R01187, EC 3.1.3.25). Catalysed by myo-inositol-1(or 4)-monophosphatase: BKM19_009080, BKM19_026265.
  L-Arginine <=> Agmatine. L-Arginine <=> Agmatine + CO2 (R00566, EC 4.1.1.19). Catalysed by arginine decarboxylase: BKM19_025680.
  (S)-Malate <=> Pyruvate + CO2. (S)-Malate + NADP+ <=> Pyruvate + CO2 + NADPH + H+ (R00216, EC 1.1.1.40). Catalysed by malate dehydrogenase (oxaloacetate-decarboxylating)(NADP+): BKM19_003545.
  D-Galactose <=> alpha-D-Galactose (R10619, EC 5.1.3.3). Catalysed by aldose 1-epimerase: BKM19_007060, BKM19_014745.
  sn-Glycerol 3-phosphate <=> 1-Acyl-sn-glycerol 3-phosphate. sn-Glycerol 3-phosphate + Acyl-CoA <=> 1-Acyl-sn-glycerol 3-phosphate + CoA (R00851, EC 2.3.1.15). Catalysed by glycerol-3-phosphate O-acyltransferase: BKM19_009610.
  1-Acyl-sn-glycerol 3-phosphate <=> Phosphatidate. Phosphatidate + CoA <=> 1-Acyl-sn-glycerol 3-phosphate + Acyl-CoA (R02241, EC 2.3.1.51). Catalysed by 1-acyl-sn-glycerol-3-phosphate acyltransferase: BKM19_000575.
  2,5-Dioxopentanoate <=> 2-Oxoglutarate. 2,5-Dioxopentanoate + NADP+ + H2O <=> 2-Oxoglutarate + NADPH + H+ (R00264, EC 1.2.1.26, 1.2.1.3). Catalysed by aldehyde dehydrogenase (NAD+): BKM19_019925, BKM19_020665; 2,5-dioxopentanoate dehydrogenase: BKM19_018490.
  (S)-1-Pyrroline-5-carboxylate <=> L-Proline. L-Proline + NAD+ <=> (S)-1-Pyrroline-5-carboxylate + NADH + H+ (R01248, EC 1.5.1.2). Catalysed by pyrroline-5-carboxylate reductase: BKM19_003970.
  3-(Methylthio)propanoyl-CoA <=> 3-(Methylthio)acryloyl-CoA. 3-(Methylthio)propanoyl-CoA + Acceptor <=> 3-(Methylthio)acryloyl-CoA + Reduced acceptor (R11130, EC 1.3.99.41). Catalysed by 3-(methylsulfanyl)propanoyl-CoA dehydrogenase: BKM19_027160, BKM19_027170.
  Prephenate <=> 3-(4-Hydroxyphenyl)pyruvate. Prephenate + NAD+ <=> 3-(4-Hydroxyphenyl)pyruvate + CO2 + NADH + H+ (R01728, EC 1.3.1.12). Catalysed by cyclohexadieny/prephenate dehydrogenase / 3-phosphoshikimate 1-carboxyvinyltransferase: BKM19_021755.
  Benzaldehyde <=> Benzoate. Benzaldehyde + NAD+ + H2O <=> Benzoate + NADH + H+ (R01419, EC 1.2.1.28). Catalysed by benzaldehyde dehydrogenase (NAD): BKM19_016485.
  Pectate <=> Digalacturonate. Pectate + H2O <=> Digalacturonate + Pectate (R02360, EC 3.2.1.15). Catalysed by polygalacturonase: BKM19_010170, BKM19_020815.
  L-Arogenate <=> L-Phenylalanine. L-Arogenate <=> L-Phenylalanine + H2O + CO2 (R00691, EC 4.2.1.51, 4.2.1.91). Catalysed by cyclohexadienyl dehydratase: BKM19_008625; chorismate mutase / prephenate dehydratase: BKM19_021760.
  L-Ornithine <=> Putrescine. L-Ornithine <=> Putrescine + CO2 (R00670, EC 4.1.1.17). Catalysed by ornithine decarboxylase: BKM19_015755, BKM19_025055.
  Nitrite <=> Ammonia. Ammonia + 3 NAD+ + 2 H2O <=> Nitrite + 3 NADH + 3 H+ (R00787, EC 1.7.1.15). Catalysed by nitrite reductase (NADH) large subunit: BKM19_013150, BKM19_018200; nitrite reductase (NADH) small subunit: nirD (BKM19_018205).
  UDP-N-acetyl-alpha-D-glucosamine <=> UDP-N-acetyl-D-mannosamine (R00420, EC 5.1.3.14). Catalysed by UDP-N-acetylglucosamine 2-epimerase (non-hydrolysing): BKM19_007875.
  Hexadecanoic acid <=> Palmitoyl-CoA. ATP + Hexadecanoic acid + CoA <=> AMP + Palmitoyl-CoA + Diphosphate (R01280, EC 6.2.1.3). Catalysed by long-chain-fatty-acid---CoA ligase: BKM19_022715, BKM19_022725.
  Ubiquinone + NADH + H+ => Ubiquinol + NAD+. Ubiquinone + NADH + H+ + 4 H+ <=> Ubiquinol + NAD+ + 4 H+ (R11945, EC 7.1.1.2). Catalysed by NADH-quinone oxidoreductase subunit A: BKM19_018745; NADH-quinone oxidoreductase subunit B: BKM19_018750; NADH-quinone oxidoreductase subunit E: BKM19_018760; NADH-quinone oxidoreductase subunit F: BKM19_018765; NADH-quinone oxidoreductase subunit G: BKM19_018770; NADH-quinone oxidoreductase subunit J: BKM19_018785; NADH-quinone oxidoreductase subunit K: BKM19_018790; NADH-quinone oxidoreductase subunit L: BKM19_018795; NADH-quinone oxidoreductase subunit M: BKM19_018800; NADH-quinone oxidoreductase subunit N: BKM19_018805; NADH-quinone oxidoreductase subunit C/D: BKM19_018755.
  D-Ribose 5-phosphate <=> 5-Phospho-alpha-D-ribose 1-diphosphate. ATP + D-Ribose 5-phosphate <=> AMP + 5-Phospho-alpha-D-ribose 1-diphosphate (R01049, EC 2.7.6.1). Catalysed by ribose-phosphate pyrophosphokinase: BKM19_007415.
  2-Oxoadipate <=> Glutaryl-CoA. 2-Oxoadipate + CoA + NAD+ <=> Glutaryl-CoA + CO2 + NADH + H+ (R01933, EC 1.2.1.-). Catalysed by dihydrolipoyl dehydrogenase: lpdA; 2-oxoglutarate dehydrogenase E2 component (dihydrolipoamide succinyltransferase): BKM19_012665.
  3-Dehydroshikimate <=> 3,4-Dihydroxybenzoate. 3-Dehydroshikimate <=> 3,4-Dihydroxybenzoate + H2O (R01627, EC 4.2.1.118). Catalysed by 3-dehydroshikimate dehydratase: BKM19_013390.
  Malonyl-[acyl-carrier protein] + Hexadecanoyl-[acp] <=> 3-Oxostearoyl-[acp]. Hexadecanoyl-[acp] + Malonyl-[acyl-carrier protein] <=> 3-Oxostearoyl-[acp] + Acyl-carrier protein + CO2 (R07762, EC 2.3.1.179, 2.3.1.41). Catalysed by 3-oxoacyl-[acyl-carrier-protein] synthase I: BKM19_003695, BKM19_012715; 3-oxoacyl-[acyl-carrier-protein] synthase II: BKM19_003680, fabF, BKM19_030810.
  3-Oxostearoyl-[acp] <=> (3R)-3-Hydroxyoctadecanoyl-[acyl-carrier protein]. 3-Oxostearoyl-[acp] + NADPH + H+ <=> (3R)-3-Hydroxyoctadecanoyl-[acyl-carrier protein] + NADP+ (R07763, EC 1.1.1.100). Catalysed by 3-oxoacyl-[acyl-carrier protein] reductase: BKM19_003685, BKM19_004890, fabG, BKM19_023305, BKM19_024045.
  (3R)-3-Hydroxyoctadecanoyl-[acyl-carrier protein] <=> (2E)-Octadecenoyl-[acp]. (3R)-3-Hydroxyoctadecanoyl-[acyl-carrier protein] <=> (2E)-Octadecenoyl-[acp] + H2O (R07764, EC 2.3.1.-, 4.2.1.-). Catalysed by 3-hydroxyacyl-[acyl-carrier-protein] dehydratase: fabZ.
  (2E)-Octadecenoyl-[acp] <=> Octadecanoyl-[acyl-carrier protein]. (2E)-Octadecenoyl-[acp] + NADH + H+ <=> Octadecanoyl-[acyl-carrier protein] + NAD+ (R07765, EC 1.3.1.9). Catalysed by enoyl-[acyl-carrier protein] reductase I: BKM19_011020.
  Retinol <=> Retinal. Retinol + NAD+ <=> Retinal + NADH + H+ (R02124, EC 1.1.1.1). Catalysed by S-(hydroxymethyl)glutathione dehydrogenase / alcohol dehydrogenase: BKM19_009800.
  CoA <=> Acyl-carrier protein. CoA + Apo-[acyl-carrier protein] <=> Adenosine 3',5'-bisphosphate + Acyl-carrier protein (R01625, EC 2.7.8.7, 2.7.8.-). Catalysed by enterobactin synthetase component D / holo-[acyl-carrier protein] synthase: BKM19_022140; 4'-phosphopantetheinyl transferase: BKM19_027065.
  Acyl-carrier protein <=> Pantetheine 4'-phosphate. Acyl-carrier protein + H2O <=> Pantetheine 4'-phosphate + Apo-[acyl-carrier protein] (R01623, EC 3.1.4.14). Catalysed by acyl carrier protein phosphodiesterase: BKM19_023920.
  Pantetheine 4'-phosphate <=> Dephospho-CoA. Dephospho-CoA + H2O <=> Pantetheine 4'-phosphate + AMP (R03036, EC 3.6.1.9). Catalysed by nucleoside triphosphate diphosphatase: BKM19_022030.
  Acetoacetyl-CoA <=> Acetoacetate. Succinyl-CoA + Acetoacetate <=> Succinate + Acetoacetyl-CoA (R00410, EC 2.8.3.5). Catalysed by 3-oxoacid CoA-transferase subunit A: BKM19_018975; 3-oxoacid CoA-transferase subunit B: BKM19_018980.
  (S)-3-Hydroxybutanoyl-CoA <=> (R)-3-Hydroxybutanoyl-CoA (R03276, EC 5.1.2.3). Catalysed by 3-hydroxyacyl-CoA dehydrogenase / enoyl-CoA hydratase / 3-hydroxybutyryl-CoA epimerase / enoyl-CoA isomerase: fadB.
  (R)-3-Hydroxybutanoyl-CoA <=> Poly-beta-hydroxybutyrate. n (R)-3-Hydroxybutanoyl-CoA <=> Poly-beta-hydroxybutyrate + n CoA (R04254, EC 2.3.1.304). Catalysed by poly[(R)-3-hydroxyalkanoate] polymerase subunit PhaC: BKM19_003490.
  3-Oxopropanoate <=> beta-Alanine. L-Alanine + 3-Oxopropanoate <=> Pyruvate + beta-Alanine (R00907, EC 2.6.1.18). Catalysed by beta-alanine--pyruvate transaminase: BKM19_005050.
  3-Oxopropanoate <=> beta-Alanine. beta-Alanine + 2-Oxoglutarate <=> 3-Oxopropanoate + L-Glutamate (R00908, EC 2.6.1.19). Catalysed by 4-aminobutyrate aminotransferase / (S)-3-amino-2-methylpropionate transaminase / 5-aminovalerate transaminase: gabT.
  Propanoyl-CoA <=> Propanoyl phosphate. Propanoyl-CoA + Orthophosphate <=> Propanoyl phosphate + CoA (R00921, EC 2.3.1.8). Catalysed by phosphate acetyltransferase: BKM19_007745.
  Propanoyl-CoA <=> 2-Methylacetoacetyl-CoA. Propanoyl-CoA + Acetyl-CoA <=> CoA + 2-Methylacetoacetyl-CoA (R00927, EC 2.3.1.16). Catalysed by acetyl-CoA acyltransferase: fadA.
  2,5-Dichloro-4-oxohex-2-enedioate <=> 2,5-Dichloro-carboxymethylenebut-2-en-4-olide. 2,5-Dichloro-carboxymethylenebut-2-en-4-olide + H2O <=> 2,5-Dichloro-4-oxohex-2-enedioate (R06835, EC 3.1.1.45). Catalysed by carboxymethylenebutenolidase: BKM19_015695, BKM19_019810.
  Fumarate <=> L-Aspartate. L-Aspartate <=> Fumarate + Ammonia (R00490, EC 4.3.1.1). Catalysed by aspartate ammonia-lyase: aspA (BKM19_029225).
  L-Glutamate <=> L-Glutamine. L-Glutamine + H2O <=> L-Glutamate + Ammonia (R00256, EC 3.5.1.2, 6.3.5.5). Catalysed by glutaminase: BKM19_014330; carbamoyl-phosphate synthase large subunit: carB; carbamoyl-phosphate synthase small subunit: BKM19_024685.
  2-Oxoglutaramate <=> 2-Oxoglutarate. 2-Oxoglutaramate + H2O <=> 2-Oxoglutarate + Ammonia (R00269, EC 3.5.1.3). Catalysed by omega-amidase: BKM19_009190.
  L-Glutamate <=> D-Glutamate (R00260, EC 5.1.1.3). Catalysed by glutamate racemase: BKM19_007460.
  2-Oxoglutarate <=> L-Glutamate. 2 L-Glutamate + NADP+ <=> L-Glutamine + 2-Oxoglutarate + NADPH + H+ (R00114, EC 1.4.1.13). Catalysed by glutamate synthase (NADPH) large chain: BKM19_003615; glutamate synthase (NADPH) small chain: BKM19_003620.
  L-Glutamate <=> (S)-1-Pyrroline-5-carboxylate. (S)-1-Pyrroline-5-carboxylate + NAD+ + 2 H2O <=> L-Glutamate + NADH + H+ (R00707, EC 1.2.1.88). Catalysed by RHH-type transcriptional regulator, proline utilization regulon repressor / proline dehydrogenase / delta 1-pyrroline-5-carboxylate dehydrogenase: putA.
  2-Oxoglutarate <=> L-Glutamate. L-Glutamate + NAD+ + H2O <=> 2-Oxoglutarate + Ammonia + NADH + H+ (R00243, EC 1.4.1.2). Catalysed by glutamate dehydrogenase: BKM19_021265.
  Glyoxylate <=> Glycolate. Glycolate + NADP+ <=> Glyoxylate + NADPH + H+ (R00465, EC 1.1.1.79). Catalysed by glyoxylate/hydroxypyruvate/2-ketogluconate reductase: BKM19_007985; glyoxylate/hydroxypyruvate reductase: BKM19_002110.
  (4R)-4-Hydroxy-2-oxoglutarate <=> L-erythro-4-Hydroxyglutamate. L-erythro-4-Hydroxyglutamate + 2-Oxoglutarate <=> (4R)-4-Hydroxy-2-oxoglutarate + L-Glutamate (R05052, EC 2.6.1.1). Catalysed by aspartate aminotransferase: BKM19_016345.
  L-erythro-4-Hydroxyglutamate <=> L-1-Pyrroline-3-hydroxy-5-carboxylate. L-1-Pyrroline-3-hydroxy-5-carboxylate + NAD+ + 2 H2O <=> L-erythro-4-Hydroxyglutamate + NADH + H+ (R04444, EC 1.2.1.88). Catalysed by RHH-type transcriptional regulator, proline utilization regulon repressor / proline dehydrogenase / delta 1-pyrroline-5-carboxylate dehydrogenase: putA.
  L-erythro-4-Hydroxyglutamate <=> L-1-Pyrroline-3-hydroxy-5-carboxylate. L-1-Pyrroline-3-hydroxy-5-carboxylate + NADP+ + 2 H2O <=> L-erythro-4-Hydroxyglutamate + NADPH + H+ (R04445, EC 1.2.1.88). Catalysed by RHH-type transcriptional regulator, proline utilization regulon repressor / proline dehydrogenase / delta 1-pyrroline-5-carboxylate dehydrogenase: putA.
  L-erythro-4-Hydroxyglutamate <=> L-4-Hydroxyglutamate semialdehyde. L-erythro-4-Hydroxyglutamate + NADH + H+ <=> L-4-Hydroxyglutamate semialdehyde + NAD+ + H2O (R05051, EC 1.2.1.88). Catalysed by RHH-type transcriptional regulator, proline utilization regulon repressor / proline dehydrogenase / delta 1-pyrroline-5-carboxylate dehydrogenase: putA.
  Glyoxylate <=> Glycolate. Glycolate + Acceptor <=> Glyoxylate + Reduced acceptor (R00476, EC 1.1.99.14). Catalysed by glycolate dehydrogenase FAD-linked subunit: BKM19_019475; glycolate dehydrogenase FAD-binding subunit: BKM19_019480; glycolate dehydrogenase iron-sulfur subunit: BKM19_019485.
  Pyridoxine <=> Pyridoxine phosphate. ATP + Pyridoxine <=> ADP + Pyridoxine phosphate (R01909, EC 2.7.1.35). Catalysed by pyridoxine kinase: BKM19_029325.
  Hydroxypyruvate <=> 2-Hydroxy-3-oxopropanoate (R01394, EC 5.3.1.22). Catalysed by hydroxypyruvate isomerase: BKM19_017275.
  Glycine <=> L-Threonine. L-Threonine <=> Glycine + Acetaldehyde (R00751, EC 4.1.2.48). Catalysed by threonine aldolase: BKM19_021030, BKM19_027615.
  Oxaloacetate <=> Pyruvate. Oxaloacetate <=> Pyruvate + CO2 (R00217, EC 4.1.1.112). Catalysed by oxaloacetate decarboxylase: BKM19_009200.
  Acetate <=> Acetyl adenylate. ATP + Acetate <=> Diphosphate + Acetyl adenylate (R00316, EC 6.2.1.1). Catalysed by acetyl-CoA synthetase: acs.
  Acetyl adenylate <=> Acetyl-CoA. Acetyl adenylate + CoA <=> AMP + Acetyl-CoA (R00236, EC 6.2.1.1). Catalysed by acetyl-CoA synthetase: acs.
  Acetaldehyde <=> Acetate. Acetaldehyde + NAD+ + H2O <=> Acetate + NADH + H+ (R00710, EC 1.2.1.3). Catalysed by aldehyde dehydrogenase (NAD+): BKM19_019925, BKM19_020665.
